Ubiquinone and other terpenoid-quinone biosynthesis in Dichelobacter nodosus (strain VCS1703A)
Subsystem of Path2Models BMID000000140863, a genome-scale metabolic model of Dichelobacter nodosus (strain VCS1703A). It holds 17 reactions and 7 genes.
The model assigns no subsystems; reactions are grouped by the KEGG pathway of their KEGG reaction, so a group may be only a fragment of its pathway. Arrows are two-way because the pipeline did not curate directions.

1. S-adenosyl-L-methionine:3-polyprenylcatechol 1-O-methyltransferase, EC 2.1.1.222
   H(+) + S-adenosyl-L-homocysteine + 2-Polyprenyl-6-methoxyphenol <=> S-adenosyl-L-methionine + 2-Polyprenyl-6-hydroxyphenol  (intracellular)
   Genes: ubiG

2. 2-polyprenylphenol,NADPH:oxygen oxidoreductase (6-hydroxylating)
   H2O + NADP(+) + 2-Polyprenyl-6-hydroxyphenol <=> H(+) + dioxygen + 2-Polyprenylphenol + NADPH  (intracellular)
   Genes: ubiB

3. R04987, EC 1.14.13.-
   3-(all-trans-octaprenyl)benzene-1,2-diol + H2O + NADP(+) <=> H(+) + 2-octaprenylphenol + dioxygen + NADPH  (intracellular)
   Genes: ubiB or MetaCyc_GHHS_441_MONOMER

4. 3-octaprenyl-4-hydroxybenzoate carboxy-lyase, EC 4.1.1.-
   H(+) + 4-hydroxy-3-octaprenylbenzoate <=> CO(2) + 2-octaprenylphenol  (intracellular)

5. all-trans-polyprenyl diphosphate:1,4-dihydroxy-2-naphthoate polyprenyltransferase, EC 2.5.1.74
   1,4-dihydroxy-2-naphthoate + all-trans-Octaprenyl diphosphate <=> diphosphate(3-) + CO(2) + 2-Demethylmenaquinone  (intracellular)
   Genes: menA

6. S-adenosyl-L-methione:demethylmenaquinone methyltransferase, EC 2.1.1.163
   H(+) + S-adenosyl-L-homocysteine + Menaquinone <=> S-adenosyl-L-methionine + 2-Demethylmenaquinone  (intracellular)
   Genes: ubiE

7. S-adenosyl-L-methionine:3-(all-trans-octaprenyl)benzene-1,2-diol 2-O-methyltransferase, EC 2.1.1.222, 2.1.1.64
   H(+) + 2-methoxy-6-(all-trans-octaprenyl)phenol + S-adenosyl-L-homocysteine <=> S-adenosyl-L-methionine + 3-(all-trans-octaprenyl)benzene-1,2-diol  (intracellular)
   Genes: ubiG or MetaCyc_GHHS_538_MONOMER

8. R08781, EC 2.1.1.114, 2.1.1.64
   S-adenosyl-L-homocysteine + Ubiquinone <=> S-adenosyl-L-methionine + 2-Polyprenyl-3-methyl-5-hydroxy-6-methoxy-1,4-benzoquinone  (intracellular)
   Genes: ubiG

9. R05614, EC 2.1.1.64
   H(+) + S-adenosyl-L-homocysteine + Ubiquinone-8 <=> S-adenosyl-L-methionine + 5-hydroxy-6-methoxy-3-methyl-2-octaprenyl-1,4-benzoquinone  (intracellular)
   Genes: ubiG

10. R06859, EC 2.1.1.163
   H(+) + Phylloquinone + S-adenosyl-L-homocysteine <=> S-adenosyl-L-methionine + demethylphylloquinone  (intracellular)
   Genes: ubiE

11. R06858, EC 2.5.1.-
   1,4-dihydroxy-2-naphthoate + Phytyl diphosphate <=> diphosphate(3-) + CO(2) + demethylphylloquinone  (intracellular)
   Genes: menA

12. Polyisopentenylpyrolinate:4-hydroxybenzoate nonaprenyltransferase, EC 2.5.1.-, 2.5.1.39
   H(+) + diphosphate(3-) + 4-Hydroxy-3-polyprenylbenzoate <=> 4-hydroxybenzoate + all-trans-Polyprenyl diphosphate  (intracellular)
   Genes: DNO_RS01925

13. all-trans-octaprenyl-diphosphate:4-hydroxybenzoate 3-octaprenyltransferase, EC 2.5.1.-, 2.5.1.39
   4-hydroxybenzoate + all-trans-Octaprenyl diphosphate <=> diphosphate(3-) + 4-hydroxy-3-octaprenylbenzoate  (intracellular)
   Genes: DNO_RS01925

14. R05616, EC 2.5.1.-, 2.5.1.39
   all-trans-Hexaprenyl diphosphate + 4-hydroxybenzoate <=> diphosphate(3-) + 3-hexaprenyl-4-hydroxybenzoate  (intracellular)

15. solanesyl-diphosphate:4-hydroxybenzoate nonaprenyltransferase, EC 2.5.1.39
   H(+) + diphosphate(3-) + nonaprenyl-4-hydroxybenzoate <=> 4-hydroxybenzoate + Solanesyl diphosphate  (intracellular)

16. R08774, EC 2.1.1.201
   S-adenosyl-L-homocysteine + 2-Polyprenyl-3-methyl-6-methoxy-1,4-benzoquinone <=> S-adenosyl-L-methionine + 2-Polyprenyl-6-methoxy-1,4-benzoquinone  (intracellular)
   Genes: ubiE

17. methyltransferase, EC 2.1.1.163, 2.1.1.201
   H(+) + S-adenosyl-L-homocysteine + 2-Octaprenyl-3-methyl-6-methoxy-1,4-benzoquinone <=> S-adenosyl-L-methionine + 6-methoxy-2-octaprenyl-1,4-benzoquinone  (intracellular)
   Genes: ubiE

Genes: ubiG, MetaCyc_GHHS_538_MONOMER, ubiB, MetaCyc_GHHS_441_MONOMER, DNO_RS01925, ubiE, menA